Heme synthesis in Bacillus mojavensis RO H 1
Subsystem of AGORA2 Bacillus mojavensis RO H 1, a genome-scale metabolic model of Bacillus mojavensis RO H 1, version 2.01. It holds 9 reactions and 13 genes.

1. glutamate-1-semialdehyde aminotransferase, EC 5.4.3.8
   L-Glutamate 1-semialdehyde <=> 5-Amino-4-oxopentanoate  (cytosol)
   Genes: g.206745.CDS.2340 or g.206745.CDS.3501

2. Porphobilinogen Synthase, EC 4.2.1.24
   2 5-Amino-4-oxopentanoate => 2 H2O + H+ + Porphobilinogen  (cytosol)
   Genes: g.206745.CDS.3402

3. Hydroxymethylbilane Synthase, EC 2.5.1.61, 4.3.1.8
   H2O + 4 Porphobilinogen => Hydroxymethylbilane + 4 Ammonium  (cytosol)
   Genes: g.206745.CDS.3191

4. Uroporphyrinogen-Iii Synthase, EC 4.2.1.75
   Hydroxymethylbilane => H2O + Uroporphyrinogen III  (cytosol)
   Genes: (g.206745.CDS.3466 or g.206745.CDS.1593 or g.206745.CDS.4143) or g.206745.CDS.3452

5. Uroporphyrinogen Decarboxylase (Uroporphyrinogen Iii), EC 4.1.1.37
   4 H+ + Uroporphyrinogen III => 4 CO2 + Coproporphyrinogen III  (cytosol)
   Genes: g.206745.CDS.1844

6. protoporphyrin hydrolase, EC 1.3.3.4
   3 O2 + 2 Protoporphyrinogen IX => 6 H2O + 2 Protoporphyrin  (cytosol)
   Genes: g.206745.CDS.1945

7. Ferrochelatase, Cytosol
   Fe2+ + Protoporphyrin => 2 H+ + Protoheme  (cytosol)
   Genes: g.206745.CDS.1184

8. Heme O synthase, EC 2.5.1.-
   Farnesyl diphosphate + H2O + Protoheme => Heme O + Diphosphate  (cytosol)
   Genes: g.206745.CDS.1734 or g.206745.CDS.1567

9. uroporphyrinogen decarboxylase (uroporphyrinogen I), EC 4.1.1.37
   UroporphyrinogenI + 4 H+ => 4 CO2 + Coproporphyrinogen I  (cytosol)
   Genes: g.206745.CDS.1844

Genes: g.206745.CDS.1184, g.206745.CDS.2340, g.206745.CDS.3501, g.206745.CDS.1734, g.206745.CDS.1567, g.206745.CDS.3191, g.206745.CDS.3402, g.206745.CDS.1945, g.206745.CDS.3466, g.206745.CDS.1593, g.206745.CDS.4143, g.206745.CDS.3452, g.206745.CDS.1844